One subsystem of The Consensus Genome-Scale Metabolic Model of Yeast (hongzhonglu/digital_cell_course), a genome-scale metabolic model of Saccharomyces cerevisiae S288C: 13 reactions and 12 genes.

reaction | equation | compartment | EC | gene rule | PMID
aldehyde dehydrogenase (indole-3-acetaldehyde, NAD) | H2O + indol-3-ylacetaldehyde + NAD -> 2 H+ + indole-3-acetate + NADH | mitochondrion | 1.2.1.5 | ALD4 [YOR374W] | -
aldehyde dehydrogenase (indole-3-acetaldehyde, NADP) | H2O + indol-3-ylacetaldehyde + NADP(+) -> 2 H+ + indole-3-acetate + NADPH | mitochondrion | 1.2.1.5 | ALD5 [YER073W] or ALD4 [YOR374W] | 9675847
indole-3-pyruvate decarboxylase | H+ + indole-3-pyruvate -> CO2 + indol-3-ylacetaldehyde | cytoplasm | 4.1.1.-, 4.1.1.1, 4.1.1.43, 4.1.1.74 | PDC6 [YGR087C] or PDC1 [YLR044C] or PDC5 [YLR134W] | 12902239
aldehyde dehydrogenase (indole-3-acetaldehyde, NADP) | H2O + indol-3-ylacetaldehyde + NADP(+) -> 2 H+ + indole-3-acetate + NADPH | cytoplasm | 1.2.1.4 | ALD6 [YPL061W] | -
Indole-3-acetaldehyde:NAD+ oxidoreductase | H2O + indol-3-ylacetaldehyde + NAD -> 2 H+ + indole-3-acetate + NADH | cytoplasm | 1.2.1.3 | HFD1 [YMR110C] | -
L-tryptophan:oxygen 2,3-oxidoreductase (decyclizing) | L-tryptophan + oxygen -> N-formyl-L-kynurenine | cytoplasm | 1.13.11.52 | BNA2 [YJR078W] | 12062417
N-formyl-L-kynurenine amidohydrolase | H2O + N-formyl-L-kynurenine -> formate + H+ + L-kynurenine | cytoplasm | 3.5.1.9 | BNA7 [YDR428C] | 18205391
kynurenine 3-monooxygenase | H+ + L-kynurenine + NADPH + oxygen -> 3-hydroxy-L-kynurenine + H2O + NADP(+) | cytoplasm | 1.14.13.9 | BNA4 [YBL098W] | 12062417
3-hydroxy-L-kynurenine hydrolase | 3-hydroxy-L-kynurenine + H2O -> 3-hydroxyanthranilate + H+ + L-alanine | cytoplasm | 3.7.1.3 | BNA5 [YLR231C] | -
3-hydroxyanthranilate 3,4-dioxygenase | 3-hydroxyanthranilate + oxygen -> 2-amino-3-carboxymuconate-6-semialdehyde | cytoplasm | 1.13.11.6 | BNA1 [YJR025C] | 9539135
spontaneous 2-amino-3-carboxymuconate-6-semialdehyde to quinolinate | 2-amino-3-carboxymuconate-6-semialdehyde -> H+ + H2O + quinolinate | cytoplasm | - | - | 18205391
spontaneous kynurenic acid to quinaldic acid | 2 H+ + NADPH + kynurenic acid -> H2O + NADP(+) + quinaldic acid | cytoplasm | - | - | 18205391
5-Hydroxyindoleacetaldehyde:NAD+ oxidoreductase | H2O + NAD + 5-Hydroxyindoleacetaldehyde <-> 2 H+ + NADH + 5-Hydroxyindoleacetate | cytoplasm | 1.2.1.3 | HFD1 [YMR110C] | -

Subsystem: Tryptophan metabolism